ISOBILE-BIOSYN in an organism or community that the file does not name
Subsystem of filtered-Reactions.tbl (DriesClose/Validation-PaRMMoSaHN), a genome-scale metabolic model of an organism or community that the file does not name. It holds 8 reactions and 3 genes.

1. 3alpha-Hydroxy-5beta-cholanate:NAD+ oxidoreductase, EC 1.1.1.52
   NAD + Lithocholate <-> H+ + NADH + 3-Oxo-5beta-cholanate  (cytosol)
   Genes: EABAIN_05235

2. lithocholate dehydrogenase, EC 1.1.1.392
   NADP + Lithocholate <-> H+ + NADPH + 3-Oxo-5beta-cholanate  (cytosol)
   Genes: EABAIN_04195

3. 3beta-hydroxycholanate 3-dehydrogenase (NAD+) forming isoLCA, EC 1.1.1.357
   NAD + Isolithocholate <-> H+ + NADH + 3-Oxo-5beta-cholanate  (cytosol)
   Genes: EABAIN_04295

4. 3beta-hydroxycholanate 3-dehydrogenase (NADP+) forming isoLCA, EC 1.1.1.357
   NADP + Isolithocholate <-> H+ + NADPH + 3-Oxo-5beta-cholanate  (cytosol)
   Genes: EABAIN_04295

5. 3beta-hydroxycholanate 3-dehydrogenase (NAD+) forming isoDCA, EC 1.1.1.357
   NAD + 3beta,12alpha-dihydroxy-5beta-cholan-24-oate <-> H+ + NADH + (5beta,12alpha)-12-hydroxy-3-oxocholan-24-oate  (cytosol)
   Genes: EABAIN_04295

6. 3alpha-hydroxycholanate dehydrogenase (NADP+) utilizing DCA, EC 1.1.1.392
   NADP + Deoxycholate <-> H+ + NADPH + (5beta,12alpha)-12-hydroxy-3-oxocholan-24-oate  (cytosol)
   Genes: EABAIN_04195

7. 3alpha-hydroxycholanate dehydrogenase (NAD+) utilizing DCA
   NAD + Deoxycholate <-> H+ + NADH + (5beta,12alpha)-12-hydroxy-3-oxocholan-24-oate  (cytosol)
   Genes: EABAIN_05235

8. 3beta-hydroxycholanate 3-dehydrogenase (NADP+) forming isoDCA, EC 1.1.1.357
   NADP + 3beta,12alpha-dihydroxy-5beta-cholan-24-oate <-> H+ + NADPH + (5beta,12alpha)-12-hydroxy-3-oxocholan-24-oate  (cytosol)
   Genes: EABAIN_04295